A KEGG organism pathway
Organism: Candidatus Erwinia haradaeae (Prokaryotes > Bacteria > Enterobacteria > Erwinia) (part 2 of 4)
Genes are placed on KEGG's reference pathway by orthology. The organism may not use every step.

## Reaction sequence 22 (genes listed for only part of it)
4) 2-Oxoglutarate + Enzyme N6-(lipoyl)lysine => [Dihydrolipoyllysine-residue succinyltransferase] S-succinyldihydrolipoyllysine. 2-Oxoglutarate + Thiamin diphosphate <=> 3-Carboxy-1-hydroxypropyl-ThPP + CO2 (R00621, EC 1.2.4.2). Catalysed by 2-oxoglutarate dehydrogenase E1 component: sucA (ERCIPSTX3056_656). Then: 3-Carboxy-1-hydroxypropyl-ThPP + Enzyme N6-(lipoyl)lysine <=> [Dihydrolipoyllysine-residue succinyltransferase] S-succinyldihydrolipoyllysine + Thiamin diphosphate (R03316, EC 1.2.4.2). Catalysed by 2-oxoglutarate dehydrogenase E1 component: sucA. Alternatively: 2-Oxoglutarate + Enzyme N6-(lipoyl)lysine <=> [Dihydrolipoyllysine-residue succinyltransferase] S-succinyldihydrolipoyllysine + CO2 (R01700, EC 1.2.4.2). Catalysed by 2-oxoglutarate dehydrogenase E1 component: sucA.
5) [Dihydrolipoyllysine-residue succinyltransferase] S-succinyldihydrolipoyllysine => Succinyl-CoA + Enzyme N6-(dihydrolipoyl)lysine. Succinyl-CoA + Enzyme N6-(dihydrolipoyl)lysine <=> CoA + [Dihydrolipoyllysine-residue succinyltransferase] S-succinyldihydrolipoyllysine (R02570, EC 2.3.1.61). Catalysed by 2-oxoglutarate dehydrogenase E2 component (dihydrolipoamide succinyltransferase): sucB (ERCIPSTX3056_657).
6) Enzyme N6-(dihydrolipoyl)lysine <=> Enzyme N6-(lipoyl)lysine. Enzyme N6-(dihydrolipoyl)lysine + NAD+ <=> Enzyme N6-(lipoyl)lysine + NADH + H+ (R07618, EC 1.8.1.4). Catalysed by dihydrolipoyl dehydrogenase: lpdA (ERCIPSTX3056_306).
7) Succinyl-CoA <=> Succinate. Reaction R00405 or R00432 or R00727 or R10343. No gene is listed for this step.
8) Succinate <=> Fumarate. Quinone + Succinate <=> Hydroquinone + Fumarate (R02164, EC 1.3.5.1). Catalysed by succinate dehydrogenase flavoprotein subunit: sdhA (ERCIPSTX3056_654); succinate dehydrogenase iron-sulfur subunit: sdhB (ERCIPSTX3056_655); succinate dehydrogenase cytochrome b subunit: sdhC (ERCIPSTX3056_652); succinate dehydrogenase membrane anchor subunit: sdhD (ERCIPSTX3056_653).
9) Fumarate <=> (S)-Malate. (S)-Malate <=> Fumarate + H2O (R01082, EC 4.2.1.2). Catalysed by fumarate hydratase, class II: fumC (ERCIPSTX3056_242).
10) (S)-Malate <=> Oxaloacetate. (S)-Malate + NAD+ <=> Oxaloacetate + NADH + H+ (R00342, EC 1.1.1.37). Catalysed by malate dehydrogenase: mdh (ERCIPSTX3056_551).

## Reaction sequence 23 (genes listed for only part of it)
1) UDP-N-acetyl-alpha-D-glucosamine <=> UDP-3-O-(3-hydroxytetradecanoyl)-N-acetylglucosamine. (3R)-3-Hydroxytetradecanoyl-[acyl-carrier protein] + UDP-N-acetyl-alpha-D-glucosamine <=> Acyl-carrier protein + UDP-3-O-(3-hydroxytetradecanoyl)-N-acetylglucosamine (R04567, EC 2.3.1.129). Catalysed by UDP-N-acetylglucosamine acyltransferase: lpxA (ERCIPSTX3056_196).
2) UDP-3-O-(3-hydroxytetradecanoyl)-N-acetylglucosamine <=> UDP-3-O-(3-hydroxytetradecanoyl)-D-glucosamine. UDP-3-O-(3-hydroxytetradecanoyl)-N-acetylglucosamine + H2O <=> UDP-3-O-(3-hydroxytetradecanoyl)-D-glucosamine + Acetate (R04587, EC 3.5.1.108). Catalysed by UDP-3-O-[3-hydroxymyristoyl] N-acetylglucosamine deacetylase: lpxC (ERCIPSTX3056_390).
3) UDP-3-O-(3-hydroxytetradecanoyl)-D-glucosamine <=> UDP-2,3-bis(3-hydroxytetradecanoyl)glucosamine. UDP-3-O-(3-hydroxytetradecanoyl)-D-glucosamine + (3R)-3-Hydroxytetradecanoyl-[acyl-carrier protein] <=> UDP-2,3-bis(3-hydroxytetradecanoyl)glucosamine + Acyl-carrier protein (R04550, EC 2.3.1.191). Catalysed by UDP-3-O-[3-hydroxymyristoyl] glucosamine N-acyltransferase: lpxD (ERCIPSTX3056_194).
4) UDP-2,3-bis(3-hydroxytetradecanoyl)glucosamine <=> Lipid X. UDP-2,3-bis(3-hydroxytetradecanoyl)glucosamine + H2O <=> UMP + Lipid X (R04549, EC 3.6.1.54). Catalysed by UDP-2,3-diacylglucosamine hydrolase: lpxH (ERCIPSTX3056_335).
5) UDP-2,3-bis(3-hydroxytetradecanoyl)glucosamine + Lipid X <=> Lipid A disaccharide. UDP-2,3-bis(3-hydroxytetradecanoyl)glucosamine + Lipid X <=> UDP + Lipid A disaccharide (R04606, EC 2.4.1.182). Catalysed by lipid-A-disaccharide synthase: lpxB (ERCIPSTX3056_197).
6) Lipid A disaccharide <=> 2,3,2'3'-Tetrakis(3-hydroxytetradecanoyl)-D-glucosaminyl-1,6-beta-D-glucosamine 1,4'-bisphosphate. ATP + Lipid A disaccharide <=> ADP + 2,3,2'3'-Tetrakis(3-hydroxytetradecanoyl)-D-glucosaminyl-1,6-beta-D-glucosamine 1,4'-bisphosphate (R04657, EC 2.7.1.130). Catalysed by tetraacyldisaccharide 4'-kinase: lpxK (ERCIPSTX3056_581).
7) 2,3,2'3'-Tetrakis(3-hydroxytetradecanoyl)-D-glucosaminyl-1,6-beta-D-glucosamine 1,4'-bisphosphate <=> 3-Deoxy-D-manno-octulosonyl-lipid IV(A). 2,3,2'3'-Tetrakis(3-hydroxytetradecanoyl)-D-glucosaminyl-1,6-beta-D-glucosamine 1,4'-bisphosphate + CMP-3-deoxy-D-manno-octulosonate <=> 3-Deoxy-D-manno-octulosonyl-lipid IV(A) + CMP (R04658, EC 2.4.99.12). Catalysed by 3-deoxy-D-manno-octulosonic-acid transferase: waaA (ERCIPSTX3056_150).
8) 3-Deoxy-D-manno-octulosonyl-lipid IV(A) <=> KDO2-lipid IVA. 3-Deoxy-D-manno-octulosonyl-lipid IV(A) + CMP-3-deoxy-D-manno-octulosonate <=> KDO2-lipid IVA + CMP (R05074, EC 2.4.99.13). Catalysed by 3-deoxy-D-manno-octulosonic-acid transferase: waaA.
9) KDO2-lipid IVA <=> Lauroyl-KDO2-lipid IV(A). Reaction R05146. No gene is listed for this step.
10) Lauroyl-KDO2-lipid IV(A) <=> KDO2-lipid A. Tetradecanoyl-[acp] + Lauroyl-KDO2-lipid IV(A) <=> KDO2-lipid A + Acyl-carrier protein (R05075, EC 2.3.1.243). Catalysed by lauroyl-Kdo2-lipid IVA myristoyltransferase: lpxM (ERCIPSTX3056_291).

## Reaction sequence 24 (genes listed for only part of it)
1) alpha-D-Glucose <=> alpha-D-Glucose 6-phosphate. Reaction R01786 or R02189 or R09085. No gene is listed for this step.
2) alpha-D-Glucose 6-phosphate <=> D-Fructose 6-phosphate (R13199, EC 5.3.1.9). Catalysed by glucose-6-phosphate isomerase: pgi (ERCIPSTX3056_229).
3) D-Fructose 6-phosphate <=> D-Fructose 1,6-bisphosphate. ATP + D-Fructose 6-phosphate <=> ADP + D-Fructose 1,6-bisphosphate (R00756, EC 2.7.1.11). Catalysed by 6-phosphofructokinase 1: pfkA (ERCIPSTX3056_044).
4) D-Fructose 1,6-bisphosphate <=> Glycerone phosphate + D-Glyceraldehyde 3-phosphate (R01068, EC 4.1.2.13). Catalysed by fructose-bisphosphate aldolase, class II: fbaA (ERCIPSTX3056_314).
5) Glycerone phosphate <=> D-Glyceraldehyde 3-phosphate. Reaction R01015 (tpiA), as in step 1 of reaction sequence 7.
6) D-Glyceraldehyde 3-phosphate <=> 3-Phospho-D-glyceroyl phosphate. Reaction R01061 (gapA), as in step 2 of reaction sequence 7.
7) 3-Phospho-D-glyceroyl phosphate <=> 3-Phospho-D-glycerate. Reaction R01512 (pgk), as in step 3 of reaction sequence 7.
8) 3-Phospho-D-glycerate <=> 2-Phospho-D-glycerate. Reaction R01518 (gpmA), as in step 4 of reaction sequence 7.
9) 2-Phospho-D-glycerate <=> Phosphoenolpyruvate. Reaction R00658 (eno), as in step 5 of reaction sequence 7.
10) Phosphoenolpyruvate <=> Pyruvate. Reaction R00200 (pykF), as in step 6 of reaction sequence 7.

## Reaction sequence 25 (genes listed for only part of it)
1) CO2 + D-Ribulose 1,5-bisphosphate <=> 3-Phospho-D-glycerate. Reaction R00024. No gene is listed for this step.
2) 3-Phospho-D-glycerate <=> 3-Phospho-D-glyceroyl phosphate. Reaction R01512 (pgk), as in step 3 of reaction sequence 7.
3) 3-Phospho-D-glyceroyl phosphate <=> D-Glyceraldehyde 3-phosphate. Reaction R01061 (gapA), as in step 2 of reaction sequence 7.
4) D-Glyceraldehyde 3-phosphate <=> Glycerone phosphate. Reaction R01015 (tpiA), as in step 1 of reaction sequence 7.
5) D-Glyceraldehyde 3-phosphate + Glycerone phosphate <=> D-Fructose 1,6-bisphosphate. Reaction R01068 (fbaA), as in step 4 of reaction sequence 24.
6) D-Fructose 1,6-bisphosphate <=> D-Fructose 6-phosphate. Reaction R00762. No gene is listed for this step.
7) D-Fructose 6-phosphate + D-Glyceraldehyde 3-phosphate <=> D-Erythrose 4-phosphate + D-Xylulose 5-phosphate (R01067, EC 2.2.1.1). Catalysed by transketolase: tktA (ERCIPSTX3056_316).
8) D-Erythrose 4-phosphate + Glycerone phosphate <=> Sedoheptulose 1,7-bisphosphate. Sedoheptulose 1,7-bisphosphate <=> Glycerone phosphate + D-Erythrose 4-phosphate (R01829, EC 4.1.2.13). Catalysed by fructose-bisphosphate aldolase, class II: fbaA.
9) From the product of step 7: D-Erythrose 4-phosphate + D-Fructose 6-phosphate <=> Sedoheptulose 7-phosphate + D-Glyceraldehyde 3-phosphate. Reaction R08575. No gene is listed for this step.
10) From the product of step 8: Sedoheptulose 1,7-bisphosphate <=> Sedoheptulose 7-phosphate. Reaction R01845. No gene is listed for this step.
11) Sedoheptulose 7-phosphate + D-Glyceraldehyde 3-phosphate <=> D-Ribose 5-phosphate + D-Xylulose 5-phosphate (R01641, EC 2.2.1.1). Catalysed by transketolase: tktA.
12) D-Ribose 5-phosphate <=> D-Ribulose 5-phosphate (R01056, EC 5.3.1.6). Catalysed by ribose 5-phosphate isomerase A: rpiA (ERCIPSTX3056_013).
13) From the product of step 11: D-Xylulose 5-phosphate <=> D-Ribulose 5-phosphate. D-Ribulose 5-phosphate <=> D-Xylulose 5-phosphate (R01529, EC 5.1.3.1). Catalysed by ribulose-phosphate 3-epimerase: rpe (ERCIPSTX3056_618).
14) D-Ribulose 5-phosphate <=> D-Ribulose 1,5-bisphosphate. Reaction R01523. No gene is listed for this step.

## Reaction sequence 26 (genes listed for only part of it)
1) GTP <=> 2,5-Diamino-6-(5-phospho-D-ribosylamino)pyrimidin-4(3H)-one. GTP + 4 H2O <=> Formate + 2,5-Diamino-6-(5-phospho-D-ribosylamino)pyrimidin-4(3H)-one + 2 Orthophosphate (R00425, EC 3.5.4.25). Catalysed by GTP cyclohydrolase II: ribA (ERCIPSTX3056_413).
2) 2,5-Diamino-6-(5-phospho-D-ribosylamino)pyrimidin-4(3H)-one <=> 5-Amino-6-(5'-phosphoribosylamino)uracil. 2,5-Diamino-6-(5-phospho-D-ribosylamino)pyrimidin-4(3H)-one + H2O <=> 5-Amino-6-(5'-phosphoribosylamino)uracil + Ammonia (R03459, EC 3.5.4.26). Catalysed by diaminohydroxyphosphoribosylaminopyrimidine deaminase / 5-amino-6-(5-phosphoribosylamino)uracil reductase: ribD (ERCIPSTX3056_177).
3) 5-Amino-6-(5'-phosphoribosylamino)uracil <=> 5-Amino-6-(5'-phospho-D-ribitylamino)uracil. 5-Amino-6-(5'-phospho-D-ribitylamino)uracil + NADP+ <=> 5-Amino-6-(5'-phosphoribosylamino)uracil + NADPH + H+ (R03458, EC 1.1.1.193). Catalysed by diaminohydroxyphosphoribosylaminopyrimidine deaminase / 5-amino-6-(5-phosphoribosylamino)uracil reductase: ribD.
4) 5-Amino-6-(5'-phospho-D-ribitylamino)uracil <=> 5-Amino-6-(1-D-ribitylamino)uracil. Reaction R07280. No gene is listed for this step.
5) New starting compound: D-Ribulose 5-phosphate <=> L-3,4-Dihydroxybutan-2-one 4-phosphate. D-Ribulose 5-phosphate <=> L-3,4-Dihydroxybutan-2-one 4-phosphate + Formate (R07281, EC 4.1.99.12). Catalysed by 3,4-dihydroxy 2-butanone 4-phosphate synthase: ribB (ERCIPSTX3056_090).
6) 5-Amino-6-(1-D-ribitylamino)uracil + L-3,4-Dihydroxybutan-2-one 4-phosphate <=> 6,7-Dimethyl-8-(D-ribityl)lumazine. 5-Amino-6-(1-D-ribitylamino)uracil + L-3,4-Dihydroxybutan-2-one 4-phosphate <=> 6,7-Dimethyl-8-(D-ribityl)lumazine + 2 H2O + Orthophosphate (R04457, EC 2.5.1.78). Catalysed by 6,7-dimethyl-8-ribityllumazine synthase: ribE (ERCIPSTX3056_178).
7) 6,7-Dimethyl-8-(D-ribityl)lumazine <=> Riboflavin. 2 6,7-Dimethyl-8-(D-ribityl)lumazine <=> Riboflavin + 5-Amino-6-(1-D-ribitylamino)uracil (R00066, EC 2.5.1.9). Catalysed by riboflavin synthase: ribC (ERCIPSTX3056_626).
8) Riboflavin <=> FMN. ATP + Riboflavin <=> ADP + FMN (R00549, EC 2.7.1.26). Catalysed by riboflavin kinase / FMN adenylyltransferase: ribF (ERCIPSTX3056_244).
9) FMN <=> FAD. ATP + FMN <=> Diphosphate + FAD (R00161, EC 2.7.7.2). Catalysed by riboflavin kinase / FMN adenylyltransferase: ribF.

## Reaction sequence 27 (genes listed for only part of it)
1) beta-D-Glucose 6-phosphate <=> D-Glucono-1,5-lactone 6-phosphate. Reaction R02736 or R10907. No gene is listed for this step.
2) D-Glucono-1,5-lactone 6-phosphate <=> 6-Phospho-D-gluconate. Reaction R02035. No gene is listed for this step.
3) 6-Phospho-D-gluconate <=> D-Ribulose 5-phosphate. 6-Phospho-D-gluconate + NADP+ <=> D-Ribulose 5-phosphate + CO2 + NADPH + H+ (R01528, EC 1.1.1.44). Catalysed by 6-phosphogluconate dehydrogenase: gnd (ERCIPSTX3056_147). Alternatively: 6-Phospho-D-gluconate + NAD+ <=> D-Ribulose 5-phosphate + CO2 + NADH + H+ (R10221, EC 1.1.1.343). Catalysed by 6-phosphogluconate dehydrogenase: gnd.
4) D-Ribulose 5-phosphate <=> D-Xylulose 5-phosphate. Reaction R01529 (rpe), as in step 13 of reaction sequence 25.
5) From the product of step 3: D-Ribulose 5-phosphate <=> D-Ribose 5-phosphate. Reaction R01056 (rpiA), as in step 12 of reaction sequence 25.
6) D-Ribose 5-phosphate + D-Xylulose 5-phosphate <=> Sedoheptulose 7-phosphate + D-Glyceraldehyde 3-phosphate. Reaction R01641 (tktA), as in step 11 of reaction sequence 25.
7) Sedoheptulose 7-phosphate + D-Glyceraldehyde 3-phosphate <=> D-Erythrose 4-phosphate + D-Fructose 6-phosphate. Reaction R08575. No gene is listed for this step.
8) D-Erythrose 4-phosphate + D-Xylulose 5-phosphate <=> D-Fructose 6-phosphate + D-Glyceraldehyde 3-phosphate. Reaction R01067 (tktA), as in step 7 of reaction sequence 25.
9) D-Fructose 6-phosphate <=> alpha-D-Glucose 6-phosphate. Reaction R13199 (pgi), as in step 2 of reaction sequence 24.
10) alpha-D-Glucose 6-phosphate <=> beta-D-Glucose 6-phosphate (R02739, EC 5.3.1.9). Catalysed by glucose-6-phosphate isomerase: pgi.

## Reaction sequence 28 (genes listed for only part of it)
1) Chorismate <=> 4-Hydroxybenzoate. Reaction R01302. No gene is listed for this step.
2) 4-Hydroxybenzoate + all-trans-Polyprenyl diphosphate <=> 4-Hydroxy-3-polyprenylbenzoate. all-trans-Polyprenyl diphosphate + 4-Hydroxybenzoate <=> 4-Hydroxy-3-polyprenylbenzoate + Diphosphate (R05000, EC 2.5.1.39). Catalysed by 4-hydroxybenzoate polyprenyltransferase: ubiA (ERCIPSTX3056_167).
3) 4-Hydroxy-3-polyprenylbenzoate <=> 2-Polyprenylphenol. 2-Polyprenylphenol + CO2 <=> 4-Hydroxy-3-polyprenylbenzoate (R04985, EC 4.1.1.98). Catalysed by 4-hydroxy-3-polyprenylbenzoate decarboxylase: ubiD (ERCIPSTX3056_309); flavin prenyltransferase: ubiX (ERCIPSTX3056_236).
4) 2-Polyprenylphenol <=> 2-Polyprenyl-6-hydroxyphenol. 2-Polyprenylphenol + NADPH + H+ + Oxygen <=> 2-Polyprenyl-6-hydroxyphenol + NADP+ + H2O (R08768, EC 1.14.13.240). Catalysed by 2-polyprenylphenol 6-hydroxylase: ubiI (ERCIPSTX3056_640).
5) 2-Polyprenyl-6-hydroxyphenol <=> 2-Polyprenyl-6-methoxyphenol. 2-Polyprenyl-6-hydroxyphenol + S-Adenosyl-L-methionine <=> 2-Polyprenyl-6-methoxyphenol + S-Adenosyl-L-homocysteine (R08769, EC 2.1.1.222). Catalysed by 2-polyprenyl-6-hydroxyphenyl methylase / 3-demethylubiquinone-9 3-methyltransferase: ubiG (ERCIPSTX3056_154).
6) 2-Polyprenyl-6-methoxyphenol <=> 2-Methoxy-6-all-trans-polyprenyl-1,4-benzoquinol. 2-Polyprenyl-6-methoxyphenol + Oxygen <=> 2-Methoxy-6-all-trans-polyprenyl-1,4-benzoquinol + H2O (R12658, EC 1.14.13.-). Catalysed by 2-octaprenyl-6-methoxyphenol hydroxylase: ubiH (ERCIPSTX3056_639).
7) 2-Methoxy-6-all-trans-polyprenyl-1,4-benzoquinol <=> 5-Methoxy-2-methyl-3-(all-trans-polyprenyl)benzene-1,4-diol. S-Adenosyl-L-methionine + 2-Methoxy-6-all-trans-polyprenyl-1,4-benzoquinol <=> S-Adenosyl-L-homocysteine + 5-Methoxy-2-methyl-3-(all-trans-polyprenyl)benzene-1,4-diol (R09737, EC 2.1.1.201). Catalysed by demethylmenaquinone methyltransferase / 2-methoxy-6-polyprenyl-1,4-benzoquinol methylase: ubiE (ERCIPSTX3056_592).
8) 5-Methoxy-2-methyl-3-(all-trans-polyprenyl)benzene-1,4-diol <=> 3-Demethylubiquinol. 5-Methoxy-2-methyl-3-(all-trans-polyprenyl)benzene-1,4-diol + Reduced acceptor + Oxygen <=> 3-Demethylubiquinol + Acceptor + H2O (R12067, EC 1.14.99.60). Catalysed by 3-demethoxyubiquinol 3-hydroxylase: ubiF (ERCIPSTX3056_441).
9) 3-Demethylubiquinol <=> Ubiquinol. S-Adenosyl-L-methionine + 3-Demethylubiquinol <=> S-Adenosyl-L-homocysteine + Ubiquinol (R12657, EC 2.1.1.64). Catalysed by 2-polyprenyl-6-hydroxyphenyl methylase / 3-demethylubiquinone-9 3-methyltransferase: ubiG.

## Reaction sequence 29 (genes listed for only part of it)
1) L-Aspartate <=> 4-Phospho-L-aspartate. ATP + L-Aspartate <=> ADP + 4-Phospho-L-aspartate (R00480, EC 2.7.2.4). Catalysed by aspartate kinase: lysC (ERCIPSTX3056_053).
2) 4-Phospho-L-aspartate <=> L-Aspartate 4-semialdehyde. L-Aspartate 4-semialdehyde + Orthophosphate + NADP+ <=> 4-Phospho-L-aspartate + NADPH + H+ (R02291, EC 1.2.1.11). Catalysed by aspartate-semialdehyde dehydrogenase: asd (ERCIPSTX3056_182).
3) L-Aspartate 4-semialdehyde <=> (2S,4S)-4-Hydroxy-2,3,4,5-tetrahydrodipicolinate. L-Aspartate 4-semialdehyde + Pyruvate <=> (2S,4S)-4-Hydroxy-2,3,4,5-tetrahydrodipicolinate + H2O (R10147, EC 4.3.3.7). Catalysed by 4-hydroxy-tetrahydrodipicolinate synthase: dapA (ERCIPSTX3056_050).
4) (2S,4S)-4-Hydroxy-2,3,4,5-tetrahydrodipicolinate <=> 2,3,4,5-Tetrahydrodipicolinate. 2,3,4,5-Tetrahydrodipicolinate + NAD+ + H2O <=> (2S,4S)-4-Hydroxy-2,3,4,5-tetrahydrodipicolinate + NADH + H+ (R04198, EC 1.17.1.8). Catalysed by 4-hydroxy-tetrahydrodipicolinate reductase: dapB1 (ERCIPSTX3056_426). Alternatively: 2,3,4,5-Tetrahydrodipicolinate + NADP+ + H2O <=> (2S,4S)-4-Hydroxy-2,3,4,5-tetrahydrodipicolinate + NADPH + H+ (R04199, EC 1.17.1.8). Catalysed by 4-hydroxy-tetrahydrodipicolinate reductase: dapB1.
5) 2,3,4,5-Tetrahydrodipicolinate <=> N-Succinyl-2-L-amino-6-oxoheptanedioate. Succinyl-CoA + 2,3,4,5-Tetrahydrodipicolinate + H2O <=> CoA + N-Succinyl-2-L-amino-6-oxoheptanedioate (R04365, EC 2.3.1.117). Catalysed by 2,3,4,5-tetrahydropyridine-2,6-dicarboxylate N-succinyltransferase: dapD (ERCIPSTX3056_206).
6) N-Succinyl-2-L-amino-6-oxoheptanedioate <=> N-Succinyl-LL-2,6-diaminoheptanedioate. Reaction R04475. No gene is listed for this step.
7) N-Succinyl-LL-2,6-diaminoheptanedioate <=> LL-2,6-Diaminoheptanedioate. N-Succinyl-LL-2,6-diaminoheptanedioate + H2O <=> Succinate + LL-2,6-Diaminoheptanedioate (R02734, EC 3.5.1.18). Catalysed by succinyl-diaminopimelate desuccinylase: dapE (ERCIPSTX3056_292).
8) LL-2,6-Diaminoheptanedioate <=> meso-2,6-Diaminoheptanedioate (R02735, EC 5.1.1.7). Catalysed by diaminopimelate epimerase: dapF (ERCIPSTX3056_313).
9) meso-2,6-Diaminoheptanedioate <=> L-Lysine. Reaction R00451. No gene is listed for this step.

## Reaction sequence 30 (genes listed for only part of it)
1) D-Glyceraldehyde 3-phosphate + Pyruvate <=> 1-Deoxy-D-xylulose 5-phosphate. Pyruvate + D-Glyceraldehyde 3-phosphate <=> 1-Deoxy-D-xylulose 5-phosphate + CO2 (R05636, EC 2.2.1.7). Catalysed by 1-deoxy-D-xylulose-5-phosphate synthase: dxs (ERCIPSTX3056_232).
2) 1-Deoxy-D-xylulose 5-phosphate <=> 2-C-Methyl-D-erythritol 4-phosphate. 2-C-Methyl-D-erythritol 4-phosphate + NADP+ <=> 1-Deoxy-D-xylulose 5-phosphate + NADPH + H+ (R05688, EC 1.1.1.267). Catalysed by 1-deoxy-D-xylulose-5-phosphate reductoisomerase: dxr (ERCIPSTX3056_189).
3) 2-C-Methyl-D-erythritol 4-phosphate <=> 4-(Cytidine 5'-diphospho)-2-C-methyl-D-erythritol. 2-C-Methyl-D-erythritol 4-phosphate + CTP <=> 4-(Cytidine 5'-diphospho)-2-C-methyl-D-erythritol + Diphosphate (R05633, EC 2.7.7.60). Catalysed by 2-C-methyl-D-erythritol 4-phosphate cytidylyltransferase: ispD (ERCIPSTX3056_610).
4) 4-(Cytidine 5'-diphospho)-2-C-methyl-D-erythritol <=> 2-Phospho-4-(cytidine 5'-diphospho)-2-C-methyl-D-erythritol. 4-(Cytidine 5'-diphospho)-2-C-methyl-D-erythritol + ATP <=> 2-Phospho-4-(cytidine 5'-diphospho)-2-C-methyl-D-erythritol + ADP (R05634, EC 2.7.1.148). Catalysed by 4-diphosphocytidyl-2-C-methyl-D-erythritol kinase: ispE (ERCIPSTX3056_404).
5) 2-Phospho-4-(cytidine 5'-diphospho)-2-C-methyl-D-erythritol <=> 2-C-Methyl-D-erythritol 2,4-cyclodiphosphate. 2-Phospho-4-(cytidine 5'-diphospho)-2-C-methyl-D-erythritol <=> 2-C-Methyl-D-erythritol 2,4-cyclodiphosphate + CMP (R05637, EC 4.6.1.12). Catalysed by 2-C-methyl-D-erythritol 2,4-cyclodiphosphate synthase: ispF (ERCIPSTX3056_611).
6) 2-C-Methyl-D-erythritol 2,4-cyclodiphosphate <=> 1-Hydroxy-2-methyl-2-butenyl 4-diphosphate. 2-C-Methyl-D-erythritol 2,4-cyclodiphosphate + 2 Reduced ferredoxin <=> 1-Hydroxy-2-methyl-2-butenyl 4-diphosphate + H2O + 2 Oxidized ferredoxin (R08689, EC 1.17.7.1). Catalysed by (E)-4-hydroxy-3-methylbut-2-enyl-diphosphate synthase: ispG (ERCIPSTX3056_503). Alternatively: 1-Hydroxy-2-methyl-2-butenyl 4-diphosphate + H2O + Oxidized flavodoxin <=> 2-C-Methyl-D-erythritol 2,4-cyclodiphosphate + Reduced flavodoxin (R10859, EC 1.17.7.3). Catalysed by (E)-4-hydroxy-3-methylbut-2-enyl-diphosphate synthase: ispG.
7) 1-Hydroxy-2-methyl-2-butenyl 4-diphosphate <=> Isopentenyl diphosphate. 1-Hydroxy-2-methyl-2-butenyl 4-diphosphate + 2 Reduced ferredoxin + 2 H+ <=> Isopentenyl diphosphate + 2 Oxidized ferredoxin + H2O (R05884, EC 1.17.7.4). Catalysed by 4-hydroxy-3-methylbut-2-en-1-yl diphosphate reductase: ispH (ERCIPSTX3056_468).
8) Isopentenyl diphosphate <=> Dimethylallyl diphosphate. Reaction R01123. No gene is listed for this step.

## Reaction sequence 31 (genes listed for only part of it)
1) Sulfur-carrier protein <=> Adenylyl-[sulfur-carrier protein]. Sulfur-carrier protein + ATP <=> Adenylyl-[sulfur-carrier protein] + Diphosphate (R07459, EC 2.7.7.73). Catalysed by sulfur carrier protein ThiS adenylyltransferase: thiF (ERCIPSTX3056_680).
2) Adenylyl-[sulfur-carrier protein] <=> Thiocarboxy-[sulfur-carrier protein]. Reaction R07461. No gene is listed for this step.
3) New starting compound: L-Tyrosine <=> Iminoglycine. L-Tyrosine + S-Adenosyl-L-methionine + Reduced acceptor <=> Iminoglycine + 4-Cresol + 5'-Deoxyadenosine + L-Methionine + Acceptor (R10246, EC 4.1.99.19). Catalysed by 2-iminoacetate synthase: thiH (ERCIPSTX3056_677).
4) 1-Deoxy-D-xylulose 5-phosphate + Iminoglycine + Thiocarboxy-[sulfur-carrier protein] <=> 2-[(2R,5Z)-2-Carboxy-4-methylthiazol-5(2H)-ylidene]ethyl phosphate. 1-Deoxy-D-xylulose 5-phosphate + Iminoglycine + Thiocarboxy-[sulfur-carrier protein] <=> 2-[(2R,5Z)-2-Carboxy-4-methylthiazol-5(2H)-ylidene]ethyl phosphate + Sulfur-carrier protein + 2 H2O (R10247, EC 2.8.1.10). Catalysed by thiazole synthase: thiG (ERCIPSTX3056_678).
5) 2-[(2R,5Z)-2-Carboxy-4-methylthiazol-5(2H)-ylidene]ethyl phosphate <=> 2-(2-Carboxy-4-methylthiazol-5-yl)ethyl phosphate. Reaction R09977. No gene is listed for this step.
6) New starting compound: Aminoimidazole ribotide <=> 4-Amino-2-methyl-5-(phosphooxymethyl)pyrimidine. Aminoimidazole ribotide + S-Adenosyl-L-methionine <=> 4-Amino-2-methyl-5-(phosphooxymethyl)pyrimidine + 5'-Deoxyadenosine + L-Methionine + Formate + CO (R03472, EC 4.1.99.17). Catalysed by phosphomethylpyrimidine synthase: thiC (ERCIPSTX3056_681).
7) 4-Amino-2-methyl-5-(phosphooxymethyl)pyrimidine <=> 4-Amino-5-hydroxymethyl-2-methylpyrimidine diphosphate. ATP + 4-Amino-2-methyl-5-(phosphooxymethyl)pyrimidine <=> ADP + 4-Amino-5-hydroxymethyl-2-methylpyrimidine diphosphate (R04509, EC 2.7.4.7). Catalysed by hydroxymethylpyrimidine/phosphomethylpyrimidine kinase: thiD (ERCIPSTX3056_676).
8) 4-Amino-5-hydroxymethyl-2-methylpyrimidine diphosphate + 2-(2-Carboxy-4-methylthiazol-5-yl)ethyl phosphate <=> Thiamin monophosphate. 4-Amino-5-hydroxymethyl-2-methylpyrimidine diphosphate + 2-(2-Carboxy-4-methylthiazol-5-yl)ethyl phosphate <=> Thiamin monophosphate + Diphosphate + CO2 (R10712, EC 2.5.1.3). Catalysed by thiamine-phosphate pyrophosphorylase: thiE (ERCIPSTX3056_668).
9) Thiamin monophosphate <=> Thiamin diphosphate. ATP + Thiamin monophosphate <=> ADP + Thiamin diphosphate (R00617, EC 2.7.4.16). Catalysed by thiamine-monophosphate kinase: thiL (ERCIPSTX3056_180).

## Reaction sequence 32 (genes listed for only part of it)
1) L-Glutamate <=> L-Glutamyl-tRNA(Glu). tRNA(Glu) + L-Glutamate + ATP <=> L-Glutamyl-tRNA(Glu) + Diphosphate + AMP (R05578, EC 6.1.1.17). Catalysed by glutamyl-tRNA synthetase: gltX (ERCIPSTX3056_123).
2) L-Glutamyl-tRNA(Glu) <=> (S)-4-Amino-5-oxopentanoate. Reaction R04109. No gene is listed for this step.
3) (S)-4-Amino-5-oxopentanoate <=> 5-Aminolevulinate. Reaction R02272. No gene is listed for this step.
4) 5-Aminolevulinate <=> Porphobilinogen. Reaction R00036. No gene is listed for this step.
5) Porphobilinogen <=> Hydroxymethylbilane. 4 Porphobilinogen + H2O <=> Hydroxymethylbilane + 4 Ammonia (R00084, EC 2.5.1.61). Catalysed by hydroxymethylbilane synthase: hemC (ERCIPSTX3056_312).
6) Hydroxymethylbilane <=> Uroporphyrinogen III. Hydroxymethylbilane <=> Uroporphyrinogen III + H2O (R03165, EC 4.2.1.75). Catalysed by uroporphyrinogen-III synthase: hemD (ERCIPSTX3056_311).
7) Uroporphyrinogen III <=> Coproporphyrinogen III. Uroporphyrinogen III <=> Coproporphyrinogen III + 4 CO2 (R03197, EC 4.1.1.37). Catalysed by uroporphyrinogen decarboxylase: hemE (ERCIPSTX3056_222).
8) Coproporphyrinogen III <=> Protoporphyrinogen IX. Coproporphyrinogen III + Oxygen <=> Protoporphyrinogen IX + 2 CO2 + 2 H2O (R03220, EC 1.3.3.3). Catalysed by coproporphyrinogen III oxidase: hemF (ERCIPSTX3056_539).
9) Protoporphyrinogen IX <=> Protoporphyrin. Protoporphyrinogen IX + 3 Quinone <=> Protoporphyrin + 3 Hydroquinone (R09489, EC 1.3.5.3). Catalysed by menaquinone-dependent protoporphyrinogen oxidase: hemG (ERCIPSTX3056_370).
10) Protoporphyrin <=> Heme. Protoporphyrin + Fe2+ <=> Heme + 2 H+ (R00310, EC 4.98.1.1). Catalysed by protoporphyrin/coproporphyrin ferrochelatase: hemH (ERCIPSTX3056_228).

## Reaction sequence 33 (genes listed for only part of it)
1) Malonyl-[acyl-carrier protein] <=> Malonyl-[acp] methyl ester. Reaction R09543. No gene is listed for this step.
2) Malonyl-[acp] methyl ester <=> 3-Ketoglutaryl-[acp] methyl ester. Malonyl-[acp] methyl ester + Malonyl-[acyl-carrier protein] <=> 3-Ketoglutaryl-[acp] methyl ester + CO2 + Acyl-carrier protein (R10115, EC 2.3.1.41). Catalysed by 3-oxoacyl-[acyl-carrier-protein] synthase I: fabB.
3) 3-Ketoglutaryl-[acp] methyl ester <=> 3-Hydroxyglutaryl-[acp] methyl ester. 3-Ketoglutaryl-[acp] methyl ester + NADPH + H+ <=> 3-Hydroxyglutaryl-[acp] methyl ester + NADP+ (R10116, EC 1.1.1.100). Catalysed by 3-oxoacyl-[acyl-carrier protein] reductase: fabG.
4) 3-Hydroxyglutaryl-[acp] methyl ester <=> Enoylglutaryl-[acp] methyl ester. 3-Hydroxyglutaryl-[acp] methyl ester <=> Enoylglutaryl-[acp] methyl ester + H2O (R10117, EC 4.2.1.59). Catalysed by 3-hydroxyacyl-[acyl-carrier-protein] dehydratase: fabZ.
5) Enoylglutaryl-[acp] methyl ester <=> Glutaryl-[acp] methyl ester. Reaction R10118. No gene is listed for this step.
6) Glutaryl-[acp] methyl ester <=> 3-Ketopimeloyl-[acp] methyl ester. Glutaryl-[acp] methyl ester + Malonyl-[acyl-carrier protein] <=> 3-Ketopimeloyl-[acp] methyl ester + CO2 + Acyl-carrier protein (R10119, EC 2.3.1.41). Catalysed by 3-oxoacyl-[acyl-carrier-protein] synthase I: fabB.
7) 3-Ketopimeloyl-[acp] methyl ester <=> 3-Hydroxypimeloyl-[acp] methyl ester. 3-Ketopimeloyl-[acp] methyl ester + NADPH + H+ <=> 3-Hydroxypimeloyl-[acp] methyl ester + NADP+ (R10120, EC 1.1.1.100). Catalysed by 3-oxoacyl-[acyl-carrier protein] reductase: fabG.
8) 3-Hydroxypimeloyl-[acp] methyl ester <=> Enoylpimeloyl-[acp] methyl ester. 3-Hydroxypimeloyl-[acp] methyl ester <=> Enoylpimeloyl-[acp] methyl ester + H2O (R10121, EC 4.2.1.59). Catalysed by 3-hydroxyacyl-[acyl-carrier-protein] dehydratase: fabZ.
9) Enoylpimeloyl-[acp] methyl ester <=> Pimeloyl-[acyl-carrier protein] methyl ester. Reaction R10122. No gene is listed for this step.
10) Pimeloyl-[acyl-carrier protein] methyl ester <=> Pimeloyl-[acyl-carrier protein]. Reaction R09725. No gene is listed for this step.

## Reaction sequence 34 (genes listed for only part of it)
1) L-Glutamyl-tRNA(Glu) <=> (S)-4-Amino-5-oxopentanoate. Reaction R04109. No gene is listed for this step.
2) (S)-4-Amino-5-oxopentanoate <=> 5-Aminolevulinate. Reaction R02272. No gene is listed for this step.
3) 5-Aminolevulinate <=> Porphobilinogen. Reaction R00036. No gene is listed for this step.
4) Porphobilinogen <=> Hydroxymethylbilane. Reaction R00084 (hemC), as in step 5 of reaction sequence 32.
5) Hydroxymethylbilane <=> Uroporphyrinogen III. Reaction R03165 (hemD), as in step 6 of reaction sequence 32.
6) Uroporphyrinogen III <=> Precorrin 2. 2 S-Adenosyl-L-methionine + Uroporphyrinogen III <=> 2 S-Adenosyl-L-homocysteine + Precorrin 2 (R03194, EC 2.1.1.107). Catalysed by uroporphyrin-III C-methyltransferase / precorrin-2 dehydrogenase / sirohydrochlorin ferrochelatase: cysG (ERCIPSTX3056_605).
7) Precorrin 2 <=> Sirohydrochlorin. Precorrin 2 + NAD+ <=> Sirohydrochlorin + NADH + H+ (R03947, EC 1.3.1.76). Catalysed by uroporphyrin-III C-methyltransferase / precorrin-2 dehydrogenase / sirohydrochlorin ferrochelatase: cysG.
8) Sirohydrochlorin <=> Siroheme. Siroheme + 2 H+ <=> Fe2+ + Sirohydrochlorin (R02864, EC 4.99.1.4). Catalysed by uroporphyrin-III C-methyltransferase / precorrin-2 dehydrogenase / sirohydrochlorin ferrochelatase: cysG.

## Reaction sequence 35 (genes listed for only part of it)
1) UDP <=> dUDP. Reaction R02018 (nrdA, nrdB), as in step 7 of reaction sequence 3.
2) dUDP <=> dUTP. Reaction R02331 (ndk), as in step 8 of reaction sequence 3.
3) dUTP <=> dUMP. dUTP + H2O <=> dUMP + Diphosphate (R02100, EC 3.6.1.23). Catalysed by dUTP diphosphatase: dut (ERCIPSTX3056_040).
4) dUMP <=> dTMP. Reaction R02101 or R06613. No gene is listed for this step.
5) dTMP <=> dTDP. ATP + dTMP <=> ADP + dTDP (R02094, EC 2.7.4.9). Catalysed by dTMP kinase: tmk (ERCIPSTX3056_442).
6) dTDP <=> dTTP. ATP + dTDP <=> ADP + dTTP (R02093, EC 2.7.4.6). Catalysed by nucleoside-diphosphate kinase: ndk.

## Reaction sequence 36 (genes listed for only part of it)
1) Tetrahydrofolate <=> 5,10-Methylenetetrahydrofolate. 5,10-Methylenetetrahydrofolate + Glycine + H2O <=> Tetrahydrofolate + L-Serine (R00945, EC 2.1.2.1). Catalysed by glycine hydroxymethyltransferase: glyA (ERCIPSTX3056_528).
2) 5,10-Methylenetetrahydrofolate <=> 5,10-Methenyltetrahydrofolate. 5,10-Methylenetetrahydrofolate + NADP+ <=> 5,10-Methenyltetrahydrofolate + NADPH (R01220, EC 1.5.1.5). Catalysed by methylenetetrahydrofolate dehydrogenase (NADP+) / methenyltetrahydrofolate cyclohydrolase: folD (ERCIPSTX3056_075).
3) 5,10-Methenyltetrahydrofolate <=> 10-Formyltetrahydrofolate. 5,10-Methenyltetrahydrofolate + H2O <=> 10-Formyltetrahydrofolate + H+ (R01655, EC 3.5.4.9). Catalysed by methylenetetrahydrofolate dehydrogenase (NADP+) / methenyltetrahydrofolate cyclohydrolase: folD.
4) 10-Formyltetrahydrofolate <=> Tetrahydrofolate. Reaction R00943. No gene is listed for this step.

## Reaction sequence 37 (genes listed for only part of it)
1) Pantothenate <=> D-4'-Phosphopantothenate. ATP + Pantothenate <=> ADP + D-4'-Phosphopantothenate (R03018, EC 2.7.1.33). Catalysed by type I pantothenate kinase: coaA (ERCIPSTX3056_366).
2) D-4'-Phosphopantothenate <=> (R)-4'-Phosphopantothenoyl-L-cysteine. Reaction R04230 or R04231. No gene is listed for this step.
3) (R)-4'-Phosphopantothenoyl-L-cysteine <=> Pantetheine 4'-phosphate. Reaction R03269. No gene is listed for this step.
4) Pantetheine 4'-phosphate <=> Dephospho-CoA. ATP + Pantetheine 4'-phosphate <=> Diphosphate + Dephospho-CoA (R03035, EC 2.7.7.3). Catalysed by pantetheine-phosphate adenylyltransferase: coaD (ERCIPSTX3056_148).
5) Dephospho-CoA <=> CoA. ATP + Dephospho-CoA <=> ADP + CoA (R00130, EC 2.7.1.24). Catalysed by dephospho-CoA kinase: coaE (ERCIPSTX3056_068).

## Reaction sequence 38 (genes listed for only part of it)
1) Pimeloyl-[acyl-carrier protein] <=> 8-Amino-7-oxononanoate. Reaction R10124. No gene is listed for this step.
2) New starting compound: Pimeloyl-CoA <=> 8-Amino-7-oxononanoate. Reaction R03210. No gene is listed for this step.
3) 8-Amino-7-oxononanoate <=> 7,8-Diaminononanoate. S-Adenosyl-L-methionine + 8-Amino-7-oxononanoate <=> S-Adenosyl-4-methylthio-2-oxobutanoate + 7,8-Diaminononanoate (R03231, EC 2.6.1.62). Catalysed by adenosylmethionine---8-amino-7-oxononanoate aminotransferase: bioA (ERCIPSTX3056_674).
4) 7,8-Diaminononanoate <=> Dethiobiotin. ATP + 7,8-Diaminononanoate + CO2 <=> ADP + Orthophosphate + Dethiobiotin (R03182, EC 6.3.3.3). Catalysed by dethiobiotin synthetase: bioD (ERCIPSTX3056_595).
5) Dethiobiotin <=> Biotin. Dethiobiotin + Sulfur donor + 2 S-Adenosyl-L-methionine + 2 e- + 2 H+ <=> Biotin + 2 L-Methionine + 2 5'-Deoxyadenosine (R01078, EC 2.8.1.6). Catalysed by biotin synthase: bioB (ERCIPSTX3056_673).

## Reaction sequence 39 (genes listed for only part of it)
1) 5-(2-Hydroxyethyl)-4-methylthiazole <=> 4-Methyl-5-(2-phosphooxyethyl)thiazole. Reaction R04448. No gene is listed for this step.
2) New starting compound: 4-Amino-5-hydroxymethyl-2-methylpyrimidine <=> 4-Amino-2-methyl-5-(phosphooxymethyl)pyrimidine. ATP + 4-Amino-5-hydroxymethyl-2-methylpyrimidine <=> ADP + 4-Amino-2-methyl-5-(phosphooxymethyl)pyrimidine (R03471, EC 2.7.1.49). Catalysed by hydroxymethylpyrimidine/phosphomethylpyrimidine kinase: thiD.
3) 4-Amino-2-methyl-5-(phosphooxymethyl)pyrimidine <=> 4-Amino-5-hydroxymethyl-2-methylpyrimidine diphosphate. Reaction R04509 (thiD), as in step 7 of reaction sequence 31.
4) 4-Amino-5-hydroxymethyl-2-methylpyrimidine diphosphate + 4-Methyl-5-(2-phosphooxyethyl)thiazole <=> Thiamin monophosphate. 4-Amino-5-hydroxymethyl-2-methylpyrimidine diphosphate + 4-Methyl-5-(2-phosphooxyethyl)thiazole <=> Diphosphate + Thiamin monophosphate (R03223, EC 2.5.1.3). Catalysed by thiamine-phosphate pyrophosphorylase: thiE.

## Reaction sequence 40
1) Dimethylallyl diphosphate + Isopentenyl diphosphate <=> Geranyl diphosphate. Dimethylallyl diphosphate + Isopentenyl diphosphate <=> Diphosphate + Geranyl diphosphate (R01658, EC 2.5.1.1). Catalysed by farnesyl diphosphate synthase: ispA (ERCIPSTX3056_231).

The pathway described above: Metabolic pathways - Candidatus Erwinia haradaeae
KEGG pathway ehd01100
